AGORA2 Escherichia coli DEC9D: Thiamine metabolism
Organism: Escherichia coli DEC9D
15 reactions and 21 genes.

1. 4-amino-5-hydroxymethyl-2-methylpyrimidine synthetase
   5-amino-1-(5-phospho-D-ribosyl)imidazole + Water -> 4-Amino-5-hydroxymethyl-2-methylpyrimidine + glycolaldehyde + 0.5 O2 + hydrogenphosphate  (cytosol)
   Genes: BD26_RS02845

2. hydroxymethylpyrimidine kinase (ATP), EC 2.7.1.49
   4-Amino-5-hydroxymethyl-2-methylpyrimidine + ATP -> 4-Amino-2-methyl-5-phosphomethylpyrimidine + ADP + proton  (cytosol)
   Genes: BD26_RS13475

3. phosphomethylpyrimidine kinase, EC 2.7.4.7
   4-Amino-2-methyl-5-phosphomethylpyrimidine + ATP -> 2-Methyl-4-amino-5-hydroxymethylpyrimidine diphosphate + ADP  (cytosol)
   Genes: 868178.3.2620_18.peg

4. thiamine-phosphate diphosphorylase, EC 2.5.1.3
   2-Methyl-4-amino-5-hydroxymethylpyrimidine diphosphate + 4-Methyl-5-(2-phosphoethyl)-thiazole + proton -> Diphosphate + Thiamin monophosphate  (cytosol)
   Genes: BD26_RS02850

5. Thiamin Phosphatase, EC 3.1.3.1, 3.1.3.100, 3.1.3.2
   Water + Thiamin monophosphate -> hydrogenphosphate + Thiamin  (cytosol)

6. thiamine kinase, EC 2.7.1.89
   ATP + Thiamin -> ADP + proton + Thiamin monophosphate  (cytosol)
   Genes: BD26_RS18770 or WP_001116556.1

7. thiamine-phosphate kinase, EC 2.7.4.16
   ATP + Thiamin monophosphate -> ADP + Thiamine diphosphate  (cytosol)
   Genes: WP_000742089.1 or BD26_RS22265

8. Thiamine-phosphate diphosphorylase
   2-Methyl-4-amino-5-hydroxymethylpyrimidine diphosphate + 4-Methyl-5-[2-(phosphonooxy)ethyl]-1,3-thiazole-2-carboxylate + 2 proton <-> Carbon dioxide + Diphosphate + Thiamin monophosphate  (cytosol)
   Genes: 868178.3.4943_5.peg

9. thiaminase, EC 3.5.99.2
   Water + Thiamin -> 4-Amino-5-hydroxymethyl-2-methylpyrimidine + 4-Methyl-5-(2-hydroxyethyl)-thiazole + proton  (cytosol)
   Genes: WP_001237072.1 or BD26_RS20950 or WP_000766899.1

10. hydroxyethylthiazole kinase, EC 2.7.1.50
   4-Methyl-5-(2-hydroxyethyl)-thiazole + ATP -> 4-Methyl-5-(2-phosphoethyl)-thiazole + ADP + proton  (cytosol)
   Genes: WP_001195587.1 or BD26_RS13470

11. 4-amino-2-methyl-5-phosphomethylpyrimidine synthetase
   5-amino-1-(5-phospho-D-ribosyl)imidazole + Water + Nicotinamide adenine dinucleotide -> 4-Amino-2-methyl-5-phosphomethylpyrimidine + 2 Formate + 3 proton + Nicotinamide adenine dinucleotide - reduced  (cytosol)

12. 4-amino-2-methyl-5-phosphomethylpyrimidine synthetase
   5-amino-1-(5-phospho-D-ribosyl)imidazole + S-Adenosyl-L-methionine -> 4-Amino-2-methyl-5-phosphomethylpyrimidine + carbon monoxide + 5-Deoxyadenosine + Formate + 2 proton + L-methionine  (cytosol)
   Genes: 868178.3.4944_16.peg

13. tRNA uracil 4-sulfurtransferase
   Adenylyl-[ThiS protein] + S-sulfanylcysteine-[IscS protein] + Nicotinamide adenine dinucleotide phosphate - reduced <-> AMP + HS-[IscS protein] + Nicotinamide adenine dinucleotide phosphate + Thiocarboxy-[ThiS protein]  (cytosol)
   Genes: 868178.3.682_21.peg

14. Thiazole synthase
   1-deoxy-D-xylulose 5-phosphate + Iminoglycine + Thiocarboxy-[ThiS protein] <-> 2-[(2R,5Z)-2-Carboxy-4-methylthiazol-5(2H)-ylidene]ethyl phosphate + 2 Water + proton + [ThiS protein]  (cytosol)
   Genes: 868178.3.4940.peg

15. thiazole phosphate synthesis
   ATP + L-cysteine + 1-deoxy-D-xylulose 5-phosphate + L-tyrosine -> 4-Hydroxy-benzyl alcohol + 4-Methyl-5-(2-phosphoethyl)-thiazole + L-alanine + AMP + Carbon dioxide + Water + proton + Diphosphate  (cytosol)
   Genes: unknown genes and BD26_RS02855 and unknown gene and (BD26_RS02860 or WP_001166230.1) and BD26_RS02865